GCA_000742135.1 (dienerlab/2026_strain_course): phosphate acquisition
Organism: an organism or community that the file does not name
5 reactions and 10 genes.

1. NADP+ 2'-phosphohydrolase, EC 3.1.3.2, 3.1.3.1
   H2O + NADP -> Phosphate + NAD  (cytosol)
   Genes: KN046818_1_1115 or KN046818_1_1724 or KN046818_1_1727 or KN046818_1_2914 or KN046818_1_2988 or KN046818_1_300 or KN046818_1_3472 or KN046818_1_4085 or KN046818_1_4358 or KN046818_1_801

2. Riboflavin-5-phosphate phosphohydrolase (acid optimum), EC 3.1.3.2, 3.1.3.1
   H2O + FMN -> Phosphate + Riboflavin  (cytosol)
   Genes: KN046818_1_1115 or KN046818_1_1724 or KN046818_1_1727 or KN046818_1_2914 or KN046818_1_2988 or KN046818_1_300 or KN046818_1_3472 or KN046818_1_4085 or KN046818_1_4358 or KN046818_1_801

3. Glycerone phosphate phosphohydrolase (alkaline optimum), EC 3.1.3.2, 3.1.3.1
   H2O + Glycerone-phosphate -> Phosphate + Glycerone  (cytosol)
   Genes: KN046818_1_1115 or KN046818_1_1724 or KN046818_1_1727 or KN046818_1_2914 or KN046818_1_2988 or KN046818_1_300 or KN046818_1_3472 or KN046818_1_4085 or KN046818_1_4358 or KN046818_1_801

4. thiamin monophosphate phosphohydrolase, EC 3.1.3.2, 3.1.3.1
   H2O + Thiamine phosphate -> Phosphate + Thiamin  (cytosol)
   Genes: KN046818_1_1115 or KN046818_1_1724 or KN046818_1_1727 or KN046818_1_2914 or KN046818_1_2988 or KN046818_1_300 or KN046818_1_3472 or KN046818_1_4085 or KN046818_1_4358 or KN046818_1_801

5. 4-Nitrophenyl phosphate phosphohydrolase, EC 3.1.3.2, 3.1.3.1
   H2O + 4-Nitrophenyl phosphate -> Phosphate + PNP  (cytosol)
   Genes: KN046818_1_1115 or KN046818_1_1724 or KN046818_1_1727 or KN046818_1_2914 or KN046818_1_2988 or KN046818_1_300 or KN046818_1_3472 or KN046818_1_4085 or KN046818_1_4358 or KN046818_1_801

Genes: KN046818_1_1115, KN046818_1_1724, KN046818_1_1727, KN046818_1_2914, KN046818_1_2988, KN046818_1_300, KN046818_1_3472, KN046818_1_4085, KN046818_1_4358, KN046818_1_801